iEC1364_W_p_coumarate (ivanmm25/FLYCOP_tools): Pentose phosphate pathway
Organism: an organism or community that the file does not name
12 reactions and 15 genes.
The model file names no subsystems; reactions are grouped by the subsystem or pathway that their identifiers have in BiGG, VMH, KEGG or MetaCyc, so a group may be only a fragment of its pathway.

- NADP+ + D-Glucose 6-phosphate <=> H+ + NADPH + 6-phospho-D-glucono-1,5-lactone in the cytosol. Glucose 6-phosphate dehydrogenase (EC 1.1.1.363, 1.1.1.49), encoded by ECW_m2026.
- H2O + 6-phospho-D-glucono-1,5-lactone => H+ + 6-Phospho-D-gluconate in the cytosol. 6-phosphogluconolactonase (EC 3.1.1.31), encoded by ECW_m0822.
- 6-Phospho-D-gluconate => H2O + 2-Dehydro-3-deoxy-D-gluconate 6-phosphate in the cytosol. 6-phosphogluconate dehydratase (EC 4.2.1.12), encoded by ECW_m2025.
- 2-Dehydro-3-deoxy-D-gluconate 6-phosphate => Pyruvate + Glyceraldehyde 3-phosphate in the cytosol. 2-dehydro-3-deoxy-phosphogluconate aldolase (EC 4.1.2.14, 4.1.2.55), encoded by ECW_m2024.
- Alpha-D-Ribose 5-phosphate + D-Xylulose 5-phosphate <=> Glyceraldehyde 3-phosphate + Sedoheptulose 7-phosphate in the cytosol. Transketolase (EC 2.2.1.1), encoded by ECW_m3194 or ECW_m2684.
- D-Erythrose 4-phosphate + D-Xylulose 5-phosphate <=> Glyceraldehyde 3-phosphate + D-Fructose 6-phosphate in the cytosol. Transketolase (EC 2.2.1.1), encoded by ECW_m3194 or ECW_m2684.
- Glyceraldehyde 3-phosphate + Sedoheptulose 7-phosphate <=> D-Erythrose 4-phosphate + D-Fructose 6-phosphate in the cytosol. Transaldolase (EC 2.2.1.2), encoded by ECW_m2683 or ECW_m0009.
- Sedoheptulose 1,7-bisphosphate <=> D-Erythrose 4-phosphate + Dihydroxyacetone phosphate in the cytosol. Sedoheptulose 1,7-bisphosphate D-glyceraldehyde-3-phosphate-lyase (EC 4.1.2, 4.1.2.13), encoded by ECW_m3180.
- ATP + Sedoheptulose 7-phosphate => ADP + H+ + Sedoheptulose 1,7-bisphosphate in the cytosol. Phosphofructokinase (s7p) (EC 2.7.1, 2.7.1.11), encoded by ECW_m4268.
- NADP+ + 6-Phospho-D-gluconate => NADPH + CO2 + D-Ribulose 5-phosphate in the cytosol. Phosphogluconate dehydrogenase (EC 1.1.1.351, 1.1.1.44), encoded by ECW_m2189.
- D-Ribulose 5-phosphate <=> D-Xylulose 5-phosphate in the cytosol. Ribulose 5-phosphate 3-epimerase (EC 5.1.3.1), encoded by deleted or ECW_m3641.
- Alpha-D-Ribose 5-phosphate <=> D-Ribulose 5-phosphate in the cytosol. Ribose-5-phosphate isomerase (EC 5.3.1.6), encoded by ECW_m3169 or ECW_m4451.